Glycine and Serine Metabolism in Escherichia coli (genome 562.63041)
Subsystem of BiGGr 562_63041, a genome-scale metabolic model of Escherichia coli (genome 562.63041). It holds 18 reactions and 20 genes.
The model file names no subsystems; reactions are grouped by the subsystem or pathway that their identifiers have in BiGG, VMH, KEGG or MetaCyc, so a group may be only a fragment of its pathway.

reaction | equation | compartment | EC | gene rule | PMID
THRD: L-threonine dehydrogenase | NAD(1-) + L-threonine zwitterion → L-2-amino-3-oxobutanoic acid + hydron + NADH(2-) | cytosol | 1.1.1.103 | AOPENELP_00090 or AOPENELP_00119 | -
GLYAT: glycine C-acetyltransferase | acetyl-CoA(4-) + glycine ⇌ L-2-amino-3-oxobutanoic acid + coenzyme A(4-) | cytosol | 2.3.1.29, 2.3.1.37 | AOPENELP_00790 | -
AHGDx: (S)-alpha-hydroxyglutarate dehydrogenase | (S)-2-hydroxyglutarate(2-) + NAD(1-) ⇌ 2-oxoglutarate(2-) + hydron + NADH(2-) | cytosol | 1.1.1.272, 1.1.1.399, 1.1.1. | AOPENELP_00863 | -
ARHGDx: (R)-alpha-hydroxyglutarate dehydrogenase | NAD(1-) + (R)-2-hydroxyglutarate(2-) ⇌ 2-oxoglutarate(2-) + hydron + NADH(2-) | cytosol | - | AOPENELP_00863 | -
LSERDHr: L-serine dehydrogenase | NADP(3-) + L-serine ⇌ L-3-oxoalanine zwitterion + hydron + NADPH(4-) | cytosol | 1.1.1.276 | AOPENELP_02228 | -
DSERDHr: D-serine dehydrogenase | NADP(3-) + D-serine ⇌ L-3-oxoalanine zwitterion + hydron + NADPH(4-) | cytosol | - | AOPENELP_02228 | -
GLYCK2: glycerate kinase | ATP(4-) + D-glycerate → 2-phosphonato-D-glycerate(3-) + ADP(3-) + hydron | cytosol | 2.7.1.165, 2.7.1.31 | AOPENELP_00635 | -
PSP_Lpp: phospho-L-serine phosphatase (periplasmic) | water + O-phosphonato-L-serine(2-) → hydrogenphosphate + L-serine | periplasm | 3.1.3.3 | AOPENELP_04135 or AOPENELP_03387 | -
SARCOX: sarcosine oxidase | water + dioxygen + sarcosine → formaldehyde + glycine + hydrogen peroxide | cytosol | 1.5.3.1 | AOPENELP_02684 | -
GHMT2r: glycine hydroxymethyltransferase, reversible | L-serine + (6S)-5,6,7,8-tetrahydrofolate(2-) ⇌ glycine + water + (6R)-5,10-methylenetetrahydrofolate(2-) | cytosol | 2.1.2.1 | AOPENELP_01224 | -
4HTHRA: 4-hydroxy-L-threonine aldolase | 4-hydroxy-L-threonine ⇌ (Z)-1,2-ethenediol + glycine | cytosol | - | AOPENELP_02874 | -
MTRPOX: N-methyltryptophan oxidase | 3-(1H-indol-3-yl)-2-(methylamino)propanoic acid + water + dioxygen → formaldehyde + hydrogen peroxide + L-tryptophan zwitterion | cytosol | 1.5.3.2 | AOPENELP_02684 | -
PGCD: phosphoglycerate dehydrogenase | 3-phosphonato-D-glycerate(3-) + NAD(1-) → 3-phosphonatooxypyruvate(3-) + hydron + NADH(2-) | cytosol | 1.1.1.95 | AOPENELP_00863 | -
PSERT: phosphoserine transaminase | 3-phosphonatooxypyruvate(3-) + L-glutamate(1-) → 2-oxoglutarate(2-) + O-phosphonato-L-serine(2-) | cytosol | 2.6.1.52 | AOPENELP_02837 | -
PSP_L: phosphoserine phosphatase (L-serine) | water + O-phosphonato-L-serine(2-) → hydrogenphosphate + L-serine | cytosol | 3.1.3.3 | AOPENELP_03741 | -
SERD_L: L-serine deaminase | L-serine → ammonium + pyruvate | cytosol | 4.3.1.15, 4.3.1.17, 4.3.1.19 | AOPENELP_00644 or AOPENELP_01971 or AOPENELP_01002 or AOPENELP_04505 or AOPENELP_00639 | -
SERD_D: D-serine deaminase | D-serine → ammonium + pyruvate | cytosol | 4.3.1.18 | AOPENELP_01407 | -
SHGO: S-2-hydroxyglutarate oxidase | (S)-2-hydroxyglutarate(2-) + dioxygen → 2-oxoglutarate(2-) + hydrogen peroxide | cytosol | - | AOPENELP_01142 | -

Genes: AOPENELP_00644, AOPENELP_01971, AOPENELP_01002, AOPENELP_04505, AOPENELP_00639, AOPENELP_00090, AOPENELP_00119, AOPENELP_01224, AOPENELP_00790, AOPENELP_00635, AOPENELP_02837, AOPENELP_03741, AOPENELP_00863, AOPENELP_04135, AOPENELP_03387, AOPENELP_02684, AOPENELP_01407, AOPENELP_02228, AOPENELP_01142, AOPENELP_02874